One subsystem of output (mishakula-group/BioEMMA_article), a genome-scale metabolic model of an organism or community that the file does not name: 6 reactions and 4 genes.

- Acetyl-CoA + carboxybiotin -> Malonyl-CoA + BIOT in the cytosol. Acetyl-CoA carbon-dioxide ligase (EC 2.1.3.15), encoded by BJKHBEAE_00988 and BJKHBEAE_01676.
- ATP + BIOT -> PPi + Biotinyl-5-AMP in the cytosol. Biotin:CoA ligase (AMP-forming) (EC 6.3.4.15), encoded by BJKHBEAE_04334.
- Biotinyl-5-AMP + Apo-[carboxylase] -> H+ + AMP + Holo-[carboxylase] in the cytosol. Biotinyl-5'-AMP:apo-[carboxylase] ligase (AMP-forming) (EC 6.3.4.15), encoded by BJKHBEAE_04334.
- ATP + H2CO3 + Holo-[carboxylase] -> Phosphate + H+ + ADP + Carboxybiotin-carboxyl-carrier protein in the cytosol. biotin-carboxyl-carrier-protein:carbon-dioxide ligase (ADP-forming) (EC 6.3.4.14), encoded by BJKHBEAE_03460.
- Acetyl-CoA + Carboxybiotin-carboxyl-carrier protein -> Malonyl-CoA + Holo-[carboxylase] in the cytosol. Acetyl-CoA:carbon-dioxide ligase (ADP-forming) (EC 2.1.3.15), encoded by BJKHBEAE_00988 and BJKHBEAE_01676.
- ATP + BIOT + Apo-[acetyl-CoA carboxylase] -> PPi + H+ + AMP + Holo-[acetyl-CoA carboxylase] in the cytosol. Biotin:apo-[acetyl-CoA:carbondioxide ligase (ADP-forming)] ligase (AMP-forming) (EC 6.3.4.15), encoded by BJKHBEAE_04334.

Subsystem: biotin-carboxyl carrier protein assembly